De Novo Triacylglycerol Biosynthesis TG(22:0/i-12:0/15:0) (PW143942)

Organism: Mus musculus
Category: Metabolic
Propagated by homology from PW037385

Summary:
A triglyceride (TG, triacylglycerol, TAG, or triacylglyceride) is an ester derived from glycerol and three fatty acids. Triglycerides are the main constituents of body fat in humans and other animals, as well as vegetable fat. They are also present in the blood to enable the bidirectional transference of adipose fat and blood glucose from the liver, and are a major component of human skin oils. (Wikipedia) De novo biosynthesis of triglycerides is also known as the phosphatidic acid pathway, and it is mainly associated with the liver and adipose tissue. All membrane-localized enzymes are coloured dark green in the image. First, dihydroxyacetone phosphate (or glycerone phosphate) from glycolysis is used by the cytosolic enzyme glycerol-3-phosphate dehydrogenase [NAD(+)] to synthesize sn-glycerol 3-phosphate. Second, the mitochondrial outer membrane enzyme glycerol-3-phosphate acyltransferase esterifies an acyl-group to the sn-1 position of sn-glycerol 3-phosphate to form 1-acyl-sn-glycerol 3-phosphate (lysophosphatidic acid or LPA). The next three steps are localized to the endoplasmic reticulum membrane. The enzyme 1-acyl-sn-glycerol-3-phosphate acyltransferase converts LPA into phosphatidic acid (1,2-diacyl-sn-glycerol 3-phosphate) by esterifying an acyl-group to the sn-2 position of the glycerol backbone. Next, magnesium-dependent phosphatidate phosphatase catalyzes the conversion of phosphatidic acid into diacylglycerol. Last, the enzyme diacylglycerol O-acyltransferase synthesizes triacylglycerol from diacylglycerol and a fatty acyl-CoA.

Reactions among these elements:
1. Dihydroxyacetone phosphate + NADH => Glycerol 3-phosphate + NAD; enzyme: Glycerol-3-phosphate dehydrogenase [NAD(+)], cytoplasmic (Gpd1)
2. Docosanoyl-CoA + Glycerol 3-phosphate => Coenzyme A + LysoPA(22:0/0:0); enzyme: Glycerol-3-phosphate acyltransferase (Gpam)
3. LysoPA(22:0/0:0) + Isododecanoyl-CoA => Coenzyme A + PA(22:0/i-12:0); enzyme: 1-Acyl-sn-glycerol-3-phosphate acyltransferase (Agpat2)
4. PA(22:0/i-12:0) + Water => DG(22:0/i-12:0/0:0) + Phosphate; enzyme: Phosphatidate phosphatase (Lpin1)
5. DG(22:0/i-12:0/0:0) + Pentadecanoyl-CoA => TG(22:0/i-12:0/15:0) + Coenzyme A; enzyme: Diacylglycerol O-acyltransferase

Proteins:
Glycerol-3-phosphate dehydrogenase [NAD(+)], cytoplasmic (Gpd1, P13707); Glycerol-3-phosphate dehydrogenase [NAD(+)], cytoplasmic (Gpd1, Q5DTS5); Glycerol-3-phosphate acyltransferase; 1-acyl-sn-glycerol-3-phosphate acyltransferase

Genes in the diagram:
Gpam, Agpat1, Lpin1, Dgat1

Metabolites:
Coenzyme A; DG(22:0/i-12:0/0:0); Dihydroxyacetone phosphate; Docosanoyl-CoA; Glycerol 3-phosphate; Hydrogen Ion; Isododecanoyl-CoA; LysoPA(22:0/0:0); NAD; NADH; PA(22:0/i-12:0); Pentadecanoyl-CoA; Phosphate; TG(22:0/i-12:0/15:0); Water